Terpenoid backbone biosynthesis in Ruminiclostridium nov ERR1022440
Subsystem of AGORA2 Ruminiclostridium nov ERR1022440, a genome-scale metabolic model of Ruminiclostridium nov ERR1022440, version 2.01. It holds 11 reactions and 8 genes.

1. 1-deoxy-D-xylulose 5-phosphate synthase (DXPS), EC 4.1.3.37
   Glyceraldehyde 3-phosphate + H+ + Pyruvate → CO2 + 1-deoxy-D-xylulose 5-phosphate  (cytosol)
   Genes: ERR1022440.contigs.RAST.CDS.2557 or ERR1022440.contigs.RAST.CDS.1115
   MetaNetX MNXR55306

2. 1-deoxy-D-xylulose reductoisomerase, reversible (DXPRIr), EC 1.1.1.267
   1-deoxy-D-xylulose 5-phosphate + H+ + NADPH ⇌ 2-C-methyl-D-erythritol 4-phosphate + NADP+  (cytosol)
   Genes: ERR1022440.contigs.RAST.CDS.1645
   MetaNetX MNXR1818

3. 2-C-methyl-D-erythritol 4-phosphate cytidylyltransferase (MEPCT), EC 2.7.7.60
   2-C-methyl-D-erythritol 4-phosphate + CTP + H+ → 4-(cytidine 5-diphospho)-2-C-methyl-D-erythritol + Diphosphate  (cytosol)
   Genes: ERR1022440.contigs.RAST.CDS.2719
   MetaNetX MNXR69431

4. 4-(cytidine 5-diphospho)-2-C-methyl-D-erythritol kinase (CDPMEK), EC 2.7.1.148
   4-(cytidine 5-diphospho)-2-C-methyl-D-erythritol + ATP → 2-phospho-4-(cytidine 5-diphospho)-2-C-methyl-D-erythritol + ADP + H+  (cytosol)
   Genes: ERR1022440.contigs.RAST.CDS.2488
   MetaNetX MNXR1102

5. 2-C-methyl-D-erythritol 2,4-cyclodiphosphate synthase (MECDPS), EC 4.6.1.12
   2-phospho-4-(cytidine 5-diphospho)-2-C-methyl-D-erythritol → 2-C-methyl-D-erythritol 2,4-cyclodiphosphate + CMP  (cytosol)
   Genes: ERR1022440.contigs.RAST.CDS.2720
   MetaNetX MNXR3474

6. 2C-methyl-D-erythritol 2,4 cyclodiphosphate dehydratase (MECDPDH2), EC 1.17.7.1
   2-C-methyl-D-erythritol 2,4-cyclodiphosphate + NADH → 1-hydroxy-2-methyl-2-(E)-butenyl 4-diphosphate + H2O + NAD+  (cytosol)
   Genes: ERR1022440.contigs.RAST.CDS.1643
   MetaNetX MNXR55700

7. 1-hydroxy-2-methyl-2-(E)-butenyl 4-diphosphate reductase (dmpp) (DMPPS), EC 1.17.1.2
   1-hydroxy-2-methyl-2-(E)-butenyl 4-diphosphate + H+ + NADH → Dimethylallyl diphosphate + H2O + NAD+  (cytosol)
   MetaNetX MNXR68731

8. geranylgeranyltranstransferase (GGTT), EC 2.5.1.81
   2-trans,6-trans,10-trans-geranylgeranyl diphosphate(3-) + Isopentenyl diphosphate → all-trans-Pentaprenyl diphosphate + Diphosphate  (cytosol)
   Genes: ERR1022440.contigs.RAST.CDS.743
   MetaNetX MNXR71442

9. trans-pentaprenyltranstransferase (PPTT), EC 2.5.1.90
   Isopentenyl diphosphate + all-trans-Pentaprenyl diphosphate → all-trans-Hexaprenyl diphosphate + Diphosphate  (cytosol)
   Genes: ERR1022440.contigs.RAST.CDS.743
   MetaNetX MNXR74519

10. trans-hexaprenyltranstransferase (HEXTT), EC 2.5.1.30
   all-trans-Hexaprenyl diphosphate + Isopentenyl diphosphate → all-trans-Heptaprenyl diphosphate + Diphosphate  (cytosol)
   Genes: ERR1022440.contigs.RAST.CDS.743 and unknown gene
   MetaNetX MNXR69238

11. all-trans-Heptaprenyltransferase (HETT), EC 2.5.1.90
   all-trans-Heptaprenyl diphosphate + Isopentenyl diphosphate → all-trans-Octaprenyl diphosphate + Diphosphate  (cytosol)
   MetaNetX MNXR74518

Genes: ERR1022440.contigs.RAST.CDS.2488, ERR1022440.contigs.RAST.CDS.1645, ERR1022440.contigs.RAST.CDS.2557, ERR1022440.contigs.RAST.CDS.1115, ERR1022440.contigs.RAST.CDS.743, ERR1022440.contigs.RAST.CDS.1643, ERR1022440.contigs.RAST.CDS.2720, ERR1022440.contigs.RAST.CDS.2719